Arginine and proline metabolism in an organism or community that the file does not name
Subsystem of SRR9220767.asm1 (Gibbons-Lab/2021_microbiome_course_data), a genome-scale metabolic model of an organism or community that the file does not name. It holds 31 reactions and 17 genes.
The model file names no subsystems; reactions are grouped by the subsystem or pathway that their identifiers have in BiGG, VMH, KEGG or MetaCyc, so a group may be only a fragment of its pathway.

1. Aminobutyraldehyde dehydrogenase (ABUTD), EC 1.2.1.-, 1.2.1.19, 1.2.1.3
   4-Aminobutanal + H2O + NAD+ => 4-Aminobutanoate + 2 H+ + NADH  (cytosol)
   Genes: k141_34_96

2. Acetylornithine deacetylase (ACODA), EC 3.5.1.14, 3.5.1.16
   N2-Acetyl-L-ornithine + H2O => Acetate + Ornithine  (cytosol)
   Genes: k141_45_57 or k141_45_70

3. Ornithine carbamoyltransferase (OCBT), EC 2.1.3.3
   Carbamoyl phosphate + Ornithine <=> L-Citrulline + H+ + Phosphate  (cytosol)
   Genes: k141_25_153 or k141_41_116 or (k141_25_153 and k141_41_116)

4. Ornithine carbamoyltransferase  catabolic (OCBT2i)
   L-Citrulline + H+ + Phosphate => Carbamoyl phosphate + Ornithine  (cytosol)
   Genes: k141_25_153

5. Ornithine Decarboxylase (ORNDC), EC 4.1.1.17
   H+ + Ornithine => CO2 + Putrescine  (cytosol)
   Genes: k141_45_214

6. Ornithine cyclodeaminase (ORNCD), EC 4.3.1.12
   Ornithine <=> Ammonium + L-Proline  (cytosol)

7. PROR
   L-Proline <=> D-Proline + H+  (cytosol)
   Genes: k141_15_167

8. Argininosuccinate synthase (ARGSS), EC 6.3.4.5
   L-Aspartate + ATP + L-Citrulline => AMP + N(omega)-(L-Arginino)succinate + H+ + Diphosphate  (cytosol)

9. Argininosuccinate lyase (ARGSL), EC 4.3.2.1
   N(omega)-(L-Arginino)succinate <=> L-Arginine + Fumarate  (cytosol)

10. L Arginine pyruvate transaminase (ARUH), EC 2.6.1.84
   L-Arginine + Pyruvate <=> 2-Oxoarginine + L-Alanine  (cytosol)
   Genes: k141_36_168

11. Acetylornithine transaminase (ACOTA), EC 2.6.1.11
   N2-Acetyl-L-ornithine + 2-Oxoglutarate <=> N-Acetyl-L-glutamate 5-semialdehyde + L-Glutamate  (cytosol)

12. N-acetylornithine deacetylase (NACODA)
   N-Acetyl-L-glutamate 5-semialdehyde + H2O => Acetate + L-Glutamate 5-semialdehyde  (cytosol)
   Genes: k141_45_70

13. L-glutamate 5-semialdehyde dehydratase (spontaneous) (G5SADs)
   L-Glutamate 5-semialdehyde => 1-Pyrroline-5-carboxylate + H2O + H+  (cytosol)
   Genes: none (spontaneous)

14. Pyrroline-5-carboxylate reductase (P5CR), EC 1.5.1.2
   1-Pyrroline-5-carboxylate + 2 H+ + NADPH => NADP+ + L-Proline  (cytosol)
   Genes: k141_8_46

15. Pyrroline-5-carboxylate reductase(nadh) (P5CRx), EC 1.5.1.2, 1.5.99.8
   1-Pyrroline-5-carboxylate + 2 H+ + NADH => NAD+ + L-Proline  (cytosol)
   Genes: k141_8_46

16. N-acetylglutamate synthase (ACGS), EC 2.3.1.1
   Acetyl-CoA + L-Glutamate => N-Acetyl-L-glutamate + CoA + H+  (cytosol)
   Genes: k141_25_139

17. Glutamate 5-kinase (GLU5K), EC 2.7.2.11
   ATP + L-Glutamate => ADP + L-Glutamate 5-phosphate  (cytosol)
   Genes: k141_8_69 or k141_8_70

18. Glutamate-5-semialdehyde dehydrogenase (G5SD), EC 1.2.1.41
   L-Glutamate 5-phosphate + H+ + NADPH => L-Glutamate 5-semialdehyde + NADP+ + Phosphate  (cytosol)
   Genes: k141_8_70

19. Glutamate 5 semialdehyde dehydrogenase (G5SD2), EC 1.2.1.41
   L-Glutamate 5-phosphate + H+ + NADH => L-Glutamate 5-semialdehyde + NAD+ + Phosphate  (cytosol)
   Genes: k141_8_70

20. Carbamoyl-phosphate synthase (glutamine-hydrolysing) (CBPS), EC 6.3.5.5
   2 ATP + L-Glutamine + H2O + Bicarbonate => 2 ADP + Carbamoyl phosphate + L-Glutamate + 2 H+ + Phosphate  (cytosol)
   Genes: k141_15_85 or k141_15_86 or k141_15_87 or k141_15_88 or (k141_15_87 and k141_15_88)

21. L hydroxyproline reductase  NAD (HPROa), EC 1.5.1.12, 1.5.1.2
   L 1 Pyrroline 3 hydroxy 5 carboxylate + 2 H+ + NADH => Trans 4 Hydroxy L proline + NAD+  (cytosol)
   Genes: k141_8_46

22. L hydroxyproline reductase  NADP (HPROb), EC 1.5.1.12, 1.5.1.2
   L 1 Pyrroline 3 hydroxy 5 carboxylate + 2 H+ + NADPH <=> Trans 4 Hydroxy L proline + NADP+  (cytosol)
   Genes: k141_8_46

23. 5-methylthioribose kinase (MTRK), EC 2.7.1.100
   5-Methylthio-D-ribose + ATP => 5-Methylthio-5-deoxy-D-ribose 1-phosphate + ADP + H+  (cytosol)

24. 5-methylthioribose-1-phosphate isomerase (MTRI), EC 5.3.1.23
   5-Methylthio-5-deoxy-D-ribose 1-phosphate <=> 5-Methylthio-5-deoxy-D-ribulose 1-phosphate  (cytosol)

25. 5-Methylthio-5-deoxy-D-ribulose 1-phosphate dehydratase (MDRPD), EC 4.2.1.109
   5-Methylthio-5-deoxy-D-ribulose 1-phosphate => 2,3-diketo-5-methylthio-1-phosphopentane + H2O  (cytosol)

26. PY5CCR
   L 1 Pyrroline 3 hydroxy 5 carboxylate + NADH + 2 H+ => Trans 4 Hydroxy L proline + NAD+  (cytosol)
   Genes: k141_8_46

27. PY5CCR2
   L 1 Pyrroline 3 hydroxy 5 carboxylate + NADPH + 2 H+ => Trans 4 Hydroxy L proline + NADP+  (cytosol)
   Genes: k141_8_46

28. PY5CDHE
   L 1 Pyrroline 3 hydroxy 5 carboxylate + 2 H2O + NADP+ => L erythro 4 Hydroxyglutamate + H+ + NADPH  (cytosol)

29. L erythro 4 Hydroxyglutamate2 oxoglutarate aminotransferase (EHGLAT), EC 2.6.1.23
   2-Oxoglutarate + L erythro 4 Hydroxyglutamate => 4 Hydroxy 2 oxoglutarate + L-Glutamate  (cytosol)
   Genes: k141_36_168

30. Succinate-semialdehyde dehydrogenase (NAD) (SSALx), EC 1.2.1.16, 1.2.1.24
   H2O + NAD+ + Succinic semialdehyde => 2 H+ + NADH + Succinate  (cytosol)
   Genes: k141_34_96 or k141_48_55

31. Succinate-semialdehyde dehydrogenase (NADP) (SSALy), EC 1.2.1.16, 1.2.1.79
   H2O + NADP+ + Succinic semialdehyde => 2 H+ + NADPH + Succinate  (cytosol)
   Genes: k141_34_96 or k141_48_55

Genes: k141_34_96, k141_25_139, k141_45_57, k141_45_70, k141_36_168, k141_15_85, k141_15_86, k141_15_87, k141_15_88, k141_8_70, k141_8_69, k141_8_46, k141_25_153, k141_41_116, k141_45_214, k141_15_167, k141_48_55